Pathway: C5-Branched dibasic acid metabolism - Dokdonia sp. Dokd-P16
KEGG pathway dod00660
Organism: Dokdonia sp. Dokd-P16 (Prokaryotes > Bacteria > Bacteroidota > Dokdonia)
The steps and any description are KEGG's general ones. This genome's genes are matched to them by orthology.
Class: Metabolism > Carbohydrate metabolism

## Isoleucine biosynthesis, pyruvate => 2-oxobutanoate (module M00535, partly present)
1. Pyruvate => (R)-2-Methylmalate. Reaction R07399. No gene is listed for this step.
2. (R)-2-Methylmalate <=> 2-Methylmaleate. (R)-2-Methylmalate <=> 2-Methylmaleate + H2O (R03896, EC 4.2.1.35). Catalysed by 3-isopropylmalate/(R)-2-methylmalate dehydratase large subunit: leuC (DCS32_00805); 3-isopropylmalate/(R)-2-methylmalate dehydratase small subunit: leuD (DCS32_00810).
3. 2-Methylmaleate <=> D-erythro-3-Methylmalate. 2-Methylmaleate + H2O <=> D-erythro-3-Methylmalate (R03898, EC 4.2.1.35). Catalysed by 3-isopropylmalate/(R)-2-methylmalate dehydratase large subunit: leuC; 3-isopropylmalate/(R)-2-methylmalate dehydratase small subunit: leuD.
4. D-erythro-3-Methylmalate <=> 2-Oxobutanoate. 2-Oxobutanoate + CO2 + NADH + H+ <=> D-erythro-3-Methylmalate + NAD+ (R00994, EC 1.1.1.85). Catalysed by 3-isopropylmalate dehydrogenase: leuB (DCS32_00815).

## Further reactions
  Pyruvate => (S)-2-Acetolactate. (S)-2-Acetolactate + CO2 <=> 2 Pyruvate (R00226, EC 2.2.1.6). Catalysed by acetolactate synthase I/II/III large subunit: ilvB (DCS32_10445); acetolactate synthase I/III small subunit: ilvN (DCS32_10450).
  Itaconate <=> Itaconyl-CoA. ATP + Itaconate + CoA <=> ADP + Orthophosphate + Itaconyl-CoA (R02404, EC 6.2.1.5). Catalysed by succinyl-CoA synthetase alpha subunit: DCS32_14560; succinyl-CoA synthetase beta subunit: DCS32_01385.
